One subsystem of AGORA2 Acinetobacter baumannii AB 2008 23 07 01 7, a genome-scale metabolic model of Acinetobacter baumannii AB 2008 23 07 01 7, version 2.01: 15 reactions and 7 genes.

1. 8-amino-7-oxononanoate synthase, EC 2.3.1.47
   L-alanine + H+ + Pimeloyl-CoA <-> 8-Amino-7-oxononanoate + CO2 + CoA  (cytosol)

2. adenosylmethionine-8-amino-7-oxononanoate transaminase, EC 2.6.1.62
   8-Amino-7-oxononanoate + S-Adenosyl-L-methionine <-> S-Adenosyl-4-methylthio-2-oxobutanoate + 7,8-Diaminononanoate  (cytosol)
   Genes: 1221262.3.1233.peg

3. dethiobiotin synthase, EC 6.3.3.3
   ATP + CO2 + 7,8-Diaminononanoate -> ADP + Dethiobiotin + 3 H+ + phosphate  (cytosol)
   Genes: 1221262.3.1669.peg

4. Biotin synthase, EC 2.8.1.6
   S-Adenosyl-L-methionine + Dethiobiotin + Sulfur -> Biotin + 5-Deoxyadenosine + H+ + L-methionine  (cytosol)
   Genes: 1221262.3.420.peg

5. biotin-carboxyl-carrier-protein:carbon-dioxide ligase (ADP-forming)
   Holocarboxylase (biotin covalent bound to Lys residue of apoC) + ATP + Bicarbonate -> ADP + Carboxybiotin-carboxyl-carrier protein + H+ + phosphate  (cytosol)
   Genes: unknown gene and (Acinetobacter_baumannii_AB_2008_23_07_01_7__.RAST.CDS.1047 or Acinetobacter_baumannii_AB_2008_23_07_01_7__.RAST.CDS.3538) and unknown gene and (Acinetobacter_baumannii_AB_2008_23_07_01_7__.RAST.CDS.3538 or Acinetobacter_baumannii_AB_2008_23_07_01_7__.RAST.CDS.1046)

6. Malonyl-CoA methyltransferase BioC, EC 2.1.1.197
   S-Adenosyl-L-methionine + Malonyl-CoA -> S-Adenosyl-L-homocysteine + Malonyl-CoA methyl ester  (cytosol)

7. Malonyl-CoA condensation catalyzed by FabH
   H+ + Malonyl-[acyl-carrier protein] + Malonyl-CoA methyl ester -> 3-ketoglutaryl-ACP methyl ester + CO2 + CoA  (cytosol)

8. 3-ketoacyl-ACP-reductase (FabG)
   3-ketoglutaryl-ACP methyl ester + H+ + NADPH -> 3-hydroxyglutaryl-ACP methyl ester + NADP+  (cytosol)

9. 3-hydroxyacyl-ACP-dehydratase (FabZ)
   3-hydroxyglutaryl-ACP methyl ester -> Enoylglutaryl-ACP methyl ester + H2O  (cytosol)

10. Enoyl-ACP-reductase (FabI)
   Enoylglutaryl-ACP methyl ester + H+ + NADPH -> Glutaryl-ACP methyl ester + NADP+  (cytosol)

11. Glutaryl-ACP condensation catalyzed by FabB or FabF
   Glutaryl-ACP methyl ester + H+ + Malonyl-[acyl-carrier protein] -> 3-ketopimeloyl-ACP methyl ester + acyl carrier protein + CO2  (cytosol)

12. 3-ketoacyl-ACP-reductase (FabG)
   3-ketopimeloyl-ACP methyl ester + H+ + NADPH -> 3-hydroxypimeloyl-ACP methyl ester + NADP+  (cytosol)

13. 3-hydroxyacyl-ACP-dehydratase (FabZ)
   3-hydroxypimeloyl-ACP methyl ester -> Enoylpimeloyl-ACP methyl ester + H2O  (cytosol)

14. Enoyl-ACP-reductase (FabI)
   Enoylpimeloyl-ACP methyl ester + H+ + NADPH -> NADP+ + Pimeloyl-ACP methyl ester  (cytosol)

15. Cleavage of ester from pimeloyl-ACP methyl ester (BioH), EC 3.1.1.85
   H2O + Pimeloyl-ACP methyl ester -> H+ + methanol + Pimeloyl-ACP  (cytosol)
   Genes: 1221262.3.1234_6.peg

Genes: 1221262.3.1233.peg, Acinetobacter_baumannii_AB_2008_23_07_01_7__.RAST.CDS.1047, Acinetobacter_baumannii_AB_2008_23_07_01_7__.RAST.CDS.3538, Acinetobacter_baumannii_AB_2008_23_07_01_7__.RAST.CDS.1046, 1221262.3.420.peg, 1221262.3.1669.peg, 1221262.3.1234_6.peg

Subsystem: Biotin metabolism